DNA replication - Rhizobium leguminosarum bv. trifolii WSM1325
KEGG pathway rlg03030
Organism: Rhizobium leguminosarum bv. trifolii WSM1325 (Prokaryotes > Bacteria > Alphaproteobacteria > Rhizobium)
Genes are placed on KEGG's reference pathway by orthology. The organism may not use every step.
Class: Genetic Information Processing > Replication and repair

A complex network of interacting proteins and enzymes is required for DNA replication. Generally, DNA replication follows a multistep enzymatic pathway. At the DNA replication fork, a DNA helicase (DnaB or MCM complex) precedes the DNA synthetic machinery and unwinds the duplex parental DNA in cooperation with the SSB or RPA. On the leading strand, replication occurs continuously in a 5 to 3 direction, whereas on the lagging strand, DNA replication occurs discontinuously by synthesis and joining of short Okazaki fragments. In prokaryotes, the leading strand replication apparatus consists of a DNA polymerase (pol III core), a sliding clamp (beta), and a clamp loader (gamma delta complex). The DNA primase (DnaG) is needed to form RNA primers. Normally, during replication of the lagging-strand DNA template, an RNA primer is removed either by an RNase H or by the 5 to 3 exonuclease activity of DNA pol I, and the DNA ligase joins the Okazaki fragments. In eukaryotes, three DNA polymerases (alpha, delta, and epsilon) have been identified. DNA primase forms a permanent complex with DNA polymerase alpha. PCNA and RFC function as a clamp and a clamp loader. FEN 1 and RNase H1 remove the RNA from the Okazaki fragments and DNA ligase I joins the DNA.

Genes
Rleg_2838: Exonuclease RNase T and DNA polymerase III [K02342; EC 2.7.7.7]
Rleg_4265: DNA polymerase III, epsilon subunit [K02342; EC 2.7.7.7]
Rleg_6601: Exonuclease RNase T and DNA polymerase III [K02342; EC 2.7.7.7]
Rleg_1375: DNA polymerase III, alpha subunit [K02337; EC 2.7.7.7]
Rleg_4397: DNA polymerase III, subunits gamma and tau [K02343; EC 2.7.7.7]
Rleg_1992: DNA-directed DNA polymerase [K02341; EC 2.7.7.7]
Rleg_4252: DNA polymerase III, delta subunit [K02340; EC 2.7.7.7]
Rleg_1215: DNA polymerase III chi subunit HolC [K02339; EC 2.7.7.7]
Rleg_4592: DNA polymerase III, beta subunit [K02338; EC 2.7.7.7]
Rleg_1193: replicative DNA helicase [K02314; EC 5.6.2.3]
Rleg_2962: DNA primase [K02316; EC 2.7.7.101]
Rleg_1927: single-strand binding protein [K03111]
Rleg_0653: ribonuclease H [K03469; EC 3.1.26.4]
Rleg_2207: ribonuclease H [K03469; EC 3.1.26.4]
Rleg_0560: Ribonuclease H [K03470; EC 3.1.26.4]
Rleg_4423: DNA polymerase I [K02335; EC 2.7.7.7]
Rleg_2840: DNA ligase, NAD-dependent [K01972; EC 6.5.1.2]
